Cardiolipin Biosynthesis CL(a-13:0/a-13:0/i-18:0/i-16:0)[rac] (SMP0356382)

Organism: Homo sapiens
Category: Metabolite Pathway / Metabolic

Description:
Cardiolipin (CL) is an important component of the inner mitochondrial membrane where it constitutes about 20% of the total lipid composition. It is essential for the optimal function of numerous enzymes that are involved in mitochondrial energy metabolism (Wikipedia). Cardiolipin biosynthesis occurs mainly in the mitochondria, but there also exists an alternative synthesis route for CDP-diacylglycerol that takes place in the endoplasmic reticulum. This second route may supplement this pathway. All membrane-localized enzymes are coloured dark green in the image. First, dihydroxyacetone phosphate (or glycerone phosphate) from glycolysis is used by the cytosolic enzyme glycerol-3-phosphate dehydrogenase [NAD(+)] to synthesize sn-glycerol 3-phosphate. Second, the mitochondrial outer membrane enzyme glycerol-3-phosphate acyltransferase esterifies an acyl-group to the sn-1 position of sn-glycerol 3-phosphate to form 1-acyl-sn-glycerol 3-phosphate (lysophosphatidic acid or LPA). Third, the enzyme 1-acyl-sn-glycerol-3-phosphate acyltransferase converts LPA into phosphatidic acid (PA or 1,2-diacyl-sn-glycerol 3-phosphate) by esterifying an acyl-group to the sn-2 position of the glycerol backbone. PA is then transferred to the inner mitochondrial membrane to continue cardiolipin synthesis. Fourth, magnesium-dependent phosphatidate cytidylyltransferase catalyzes the conversion of PA into CDP-diacylglycerol. Fifth, CDP-diacylglycerol--glycerol-3-phosphate 3-phosphatidyltransferase synthesizes phosphatidylglycerophosphate (PGP). Sixth, phosphatidylglycerophosphatase and protein-tyrosine phosphatase dephosphorylates PGP to form phosphatidylglycerol (PG). Last, cardiolipin synthase catalyzes the synthesis of cardiolipin by transferring a phosphatidyl group from a second CDP-diacylglycerol to PG. It requires a divalent metal cation cofactor.

Proteins:
Glycerol-3-phosphate dehydrogenase [NAD(+)], cytoplasmic (GPD1, P21695); 1-Acyl-sn-glycerol-3-phosphate acyltransferase epsilon (AGPAT5, Q9NUQ2); Phosphatidate cytidylyltransferase 2 (CDS2, O95674); CDP-diacylglycerol--glycerol-3-phosphate 3-phosphatidyltransferase, mitochondrial (PGS1, Q32NB8); Phosphatidylglycerophosphatase and protein-tyrosine phosphatase 1 (PTPMT1, Q8WUK0); Cardiolipin synthase (CRLS1, Q9UJA2); Glycerol-3-phosphate acyltransferase

Genes in the diagram:
GPAM

Metabolites:
Anteisotridecanoyl-CoA; CDP-DG(a-13:0/a-13:0); CDP-DG(i-18:0/i-16:0); Coenzyme A; Cytidine monophosphate; Cytidine triphosphate; Dihydroxyacetone phosphate; Glycerol 3-phosphate; Hydrogen Ion; LysoPA(a-13:0/0:0); NAD; NADH; PA(a-13:0/a-13:0); PG(16:0/16:0); PGP(a-13:0/a-13:0); Phosphate; Pyrophosphate; Water

Reactions among these elements:
1. Dihydroxyacetone phosphate + NADH => Glycerol 3-phosphate + NAD; enzyme: Glycerol-3-phosphate dehydrogenase [NAD(+)], cytoplasmic (GPD1)
2. Anteisotridecanoyl-CoA + Glycerol 3-phosphate => Coenzyme A + LysoPA(a-13:0/0:0); enzyme: Glycerol-3-phosphate acyltransferase (GPAM)
3. LysoPA(a-13:0/0:0) + Anteisotridecanoyl-CoA => PA(a-13:0/a-13:0) + Coenzyme A; enzyme: 1-Acyl-sn-glycerol-3-phosphate acyltransferase epsilon (AGPAT5)
4. Cytidine triphosphate + PA(a-13:0/a-13:0) => Pyrophosphate + CDP-DG(a-13:0/a-13:0); enzyme: Phosphatidate cytidylyltransferase 2 (CDS2)
5. CDP-DG(a-13:0/a-13:0) + Glycerol 3-phosphate => PGP(a-13:0/a-13:0) + Cytidine monophosphate; enzyme: CDP-diacylglycerol--glycerol-3-phosphate 3-phosphatidyltransferase, mitochondrial (PGS1)

References:
PMID 16678169, PMID 21173190, PMID 22409430, PMID 16460752, PMID 24549054, PMID 7772607, PMID 14702039, PMID 17974005